Cardiolipin Biosynthesis CL(20:4(5Z,8Z,11Z,14Z)/18:1(9Z)/22:5(4Z,7Z,10Z,13Z,16Z)/18:1(11Z)) (SMP0095134, PW096155)

Organism: Rattus norvegicus
Category: Metabolic

Steps:
1. NADH + Dihydroxyacetone phosphate + Hydrogen Ion => NAD + Glycerol 3-phosphate; catalyst: Glycerol-3-phosphate dehydrogenase [NAD(+)], cytoplasmic (Gpd1l)
2. Arachidonyl-CoA + Glycerol 3-phosphate => Coenzyme A + LPA(20:4(5Z,8Z,11Z,14Z)/0:0); catalyst: Glycerol-3-phosphate acyltransferase 2, mitochondrial (Gpat2)
3. LPA(20:4(5Z,8Z,11Z,14Z)/0:0) + Oleoyl-CoA => Coenzyme A + PA(20:4(5Z,8Z,11Z,14Z)/18:1(9Z)); catalyst: 1-acylglycerol-3-phosphate O-acyltransferase 1
4. Transport: PA(20:4(5Z,8Z,11Z,14Z)/18:1(9Z)) [Mitochondrial Outer Membrane] => PA(20:4(5Z,8Z,11Z,14Z)/18:1(9Z)) [Mitochondrial Inner Membrane]
5. PA(20:4(5Z,8Z,11Z,14Z)/18:1(9Z)) + Cytidine triphosphate => CDP-DG(20:4(5Z,8Z,11Z,14Z)/18:1(9Z)) + Pyrophosphate; catalyst: Phosphatidate cytidylyltransferase (Cds2); EC 2.7.7.41
6. CDP-DG(20:4(5Z,8Z,11Z,14Z)/18:1(9Z)) + Glycerol 3-phosphate => Cytidine monophosphate + PGP(20:4(5Z,8Z,11Z,14Z)/18:1(9Z)); catalyst: CDP-diacylglycerol--glycerol-3-phosphate 3-phosphatidyltransferase (Pgs1); EC 2.7.8.5
7. Water + PGP(20:4(5Z,8Z,11Z,14Z)/18:1(9Z)) => Phosphate + PG(20:4(5Z,8Z,11Z,14Z)/18:1(9Z)); catalyst: Phosphatidylglycerophosphatase and protein-tyrosine phosphatase 1 (Ptpmt1)
8. CDP-DG(22:5(4Z,7Z,10Z,13Z,16Z)/18:1(11Z)) + PG(20:4(5Z,8Z,11Z,14Z)/18:1(9Z)) => Cytidine monophosphate + CL(20:4(5Z,8Z,11Z,14Z)/18:1(9Z)/22:5(4Z,7Z,10Z,13Z,16Z)/18:1(11Z)); catalyst: Cardiolipin synthase (CMP-forming) (Crls1)

Linked pathways:
Glycolysis via Dihydroxyacetone phosphate

Proteins:
Phosphatidate cytidylyltransferase (Cds2, G3V8W2); Phosphatidylglycerophosphatase and protein-tyrosine phosphatase 1 (Ptpmt1, G3V7B6); CDP-diacylglycerol--glycerol-3-phosphate 3-phosphatidyltransferase (Pgs1, D4A5W8); Cardiolipin synthase (CMP-forming) (Crls1, Q5U2V5); Glycerol-3-phosphate dehydrogenase [NAD(+)] (Gpd1l, D3ZAP9); Glycerol-3-phosphate acyltransferase 2, mitochondrial (Gpat2, D3ZI76); 1-acylglycerol-3-phosphate O-acyltransferase 1

Metabolites:
Arachidonyl-CoA; CDP-DG(20:4(5Z,8Z,11Z,14Z)/18:1(9Z)); CDP-DG(22:5(4Z,7Z,10Z,13Z,16Z)/18:1(11Z)); CL(20:4(5Z,8Z,11Z,14Z)/18:1(9Z)/22:5(4Z,7Z,10Z,13Z,16Z)/18:1(11Z)); Coenzyme A; Cytidine monophosphate; Cytidine triphosphate; Dihydroxyacetone phosphate; Glycerol 3-phosphate; Hydrogen Ion; LPA(20:4(5Z,8Z,11Z,14Z)/0:0); NAD; NADH; Oleoyl-CoA; PA(20:4(5Z,8Z,11Z,14Z)/18:1(9Z)); PG(20:4(5Z,8Z,11Z,14Z)/18:1(9Z)); PGP(20:4(5Z,8Z,11Z,14Z)/18:1(9Z)); Phosphate; Pyrophosphate; Water

Summary:
Cardiolipin (CL) is an important component of the inner mitochondrial membrane where it constitutes about 20% of the total lipid composition. It is essential for the optimal function of numerous enzymes that are involved in mitochondrial energy metabolism (Wikipedia). Cardiolipin biosynthesis occurs mainly in the mitochondria, but there also exists an alternative synthesis route for CDP-diacylglycerol that takes place in the endoplasmic reticulum. This second route may supplement this pathway. All membrane-localized enzymes are coloured dark green in the image. First, dihydroxyacetone phosphate (or glycerone phosphate) from glycolysis is used by the cytosolic enzyme glycerol-3-phosphate dehydrogenase [NAD(+)] to synthesize sn-glycerol 3-phosphate. Second, the mitochondrial outer membrane enzyme glycerol-3-phosphate acyltransferase esterifies an acyl-group to the sn-1 position of sn-glycerol 3-phosphate to form 1-acyl-sn-glycerol 3-phosphate (lysophosphatidic acid or LPA). Third, the enzyme 1-acyl-sn-glycerol-3-phosphate acyltransferase converts LPA into phosphatidic acid (PA or 1,2-diacyl-sn-glycerol 3-phosphate) by esterifying an acyl-group to the sn-2 position of the glycerol backbone. PA is then transferred to the inner mitochondrial membrane to continue cardiolipin synthesis. Fourth, magnesium-dependent phosphatidate cytidylyltransferase catalyzes the conversion of PA into CDP-diacylglycerol. Fifth, CDP-diacylglycerol--glycerol-3-phosphate 3-phosphatidyltransferase synthesizes phosphatidylglycerophosphate (PGP). Sixth, phosphatidylglycerophosphatase and protein-tyrosine phosphatase dephosphorylates PGP to form phosphatidylglycerol (PG). Last, cardiolipin synthase catalyzes the synthesis of cardiolipin by transferring a phosphatidyl group from a second CDP-diacylglycerol to PG. It requires a divalent metal cation cofactor.